pcyn (Chenmengpin/computational-biology): Aminosugar Metabolism
Organism: an organism or community that the file does not name
3 reactions and 3 genes.

1. N-acetylglucosamine-6-phosphatesynthase (ACGAM6PS), EC 2.3.1.4
   Acetyl-CoA + D-Glucosamine6-phosphate <=> N-Acetyl-D-glucosamine6-phosphate + CoenzymeA + H+  (cytosol)

2. phosphoacetylglucosaminemutase (ACGAMPM), EC 5.4.2.3
   N-Acetyl-D-glucosamine6-phosphate <=> N-Acetyl-D-glucosamine1-phosphate  (cytosol)
   Genes: PCYB_093610

3. UDP-N-acetylglucosaminediphosphorylase (UAGDP), EC 2.7.7.23
   N-Acetyl-D-glucosamine1-phosphate + H+ + UTP => Diphosphate + UDP-N-acetyl-D-glucosamine  (cytosol)
   Genes: PCYB_122010 or PCYB_102430

Genes: PCYB_093610, PCYB_122010, PCYB_102430